One subsystem of Brevundimonas-naejangsanensis (paromita98/RECONSTRUCTION-OF-GENOME-SCALE-METABOLIC-MODEL), a genome-scale metabolic model of Brevundimonas naejangsanensis: 5 reactions and 3 genes.

1. N6-(1,2-dicarboxyethyl)AMP AMP-lyase (fumarate-forming), EC 4.3.2.2
   Adenylosuccinate <=> AMP + Fumarate  (cytosol)
   Genes: NZ_CP032707_1_1842486_1841203
   KEGG R01083; MetaNetX MNXR95493

2. 1-(5'-Phosphoribosyl)-5-amino-4-(N-succinocarboxamide)-imidazole AMP-lyase, EC 4.3.2.2
   SAICAR <=> H+ + Fumarate + AICAR  (cytosol)
   Genes: NZ_CP032707_1_1842486_1841203
   MetaNetX MNXR95494

3. 10-Formyltetrahydrofolate:5'-phosphoribosyl-5-amino-4-imidazolecarboxamide formyltransferase, EC 2.1.2.3
   10-Formyltetrahydrofolate + AICAR <=> Tetrahydrofolate + FAICAR  (cytosol)
   Genes: NZ_CP032707_1_1006190_1007740
   KEGG R04560; MetaNetX MNXR95639

4. IMP 1,2-hydrolase (decyclizing), EC 3.5.4.10
   H2O + IMP <=> FAICAR  (cytosol)
   Genes: NZ_CP032707_1_1006190_1007740
   KEGG R01127; MetaNetX MNXR100783

5. 1-(5-Phosphoribosyl)-5-amino-4-carboxyimidazole:L-aspartate ligase (ADP-forming), EC 6.3.2.6
   ATP + L-Aspartate + 5'-Phosphoribosyl-4-carboxy-5-aminoimidazole => Phosphate + H+ + ADP + SAICAR  (cytosol)
   Genes: NZ_CP032707_1_1838315_1837566
   MetaNetX MNXR103158

Genes: NZ_CP032707_1_1842486_1841203, NZ_CP032707_1_1006190_1007740, NZ_CP032707_1_1838315_1837566

Subsystem: inosine-5'-phosphate biosynthesis II